# Teichoic acid biosynthesis - Arthrobacter sp. ERGS1:01
KEGG pathway are00552
Organism: Arthrobacter sp. ERGS1:01 (Prokaryotes > Bacteria > Actinomycetota > Arthrobacter)
Derived from the reference map by orthology, which does not show that the pathway is active here.
Class: Metabolism > Glycan biosynthesis and metabolism

[Reactions]
- di-trans,poly-cis-Undecaprenyl diphosphate => di-trans,poly-cis-Undecaprenyl phosphate. di-trans,poly-cis-Undecaprenyl diphosphate + H2O <=> di-trans,poly-cis-Undecaprenyl phosphate + Orthophosphate (R05627, EC 3.6.1.27). Catalysed by undecaprenyl-diphosphatase: AL755_11765.

[Other genes on the map]
- AL755_05800: transcriptional regulator [K01005; EC 2.7.8.-]
- AL755_15040: transcriptional regulator [K01005; EC 2.7.8.-]
